pcYeast (hongzhonglu/Unified_Yeast_GEMs_Database): Reactions with no subsystem (part 40 of 154)
Organism: Saccharomyces cerevisiae S288C
16594 reactions and 677 genes.

5236. YBR093C Misfolding (YBR093C_degradation_misfolding_extracellular)
   YBR093C_misfolding => YBR093C_subunit  (extracellular)

5237. YPR002W folding in mitochondrion (YPR002W_folding_mitochondrion)
   YPR002W_peptide => YPR002W_folding  (mitochondrion)

5238. YPR002W Misfolding (YPR002W_misfolding_mitochondrion)
   YPR002W_folding => YPR002W_misfolding  (mitochondrion)

5239. YPR002W refolding (YPR002W_refolding_mitochondrion)
   YPR002W_misfolding => YPR002W_folding  (mitochondrion)

5240. YPR002W complex formation from its foldings (YPR002W_complex_formation_mitochondrion)
   YPR002W_folding => YPR002W_complex  (mitochondrion)

5241. YPR002W complex degradation_mitochondrion (YPR002W_complex_degradation_mitochondrion)
   YPR002W_complex => YPR002W_subunit  (mitochondrion)

5242. YPR002W Misfolding (YPR002W_degradation_misfolding_mitochondrion)
   YPR002W_misfolding => YPR002W_subunit  (mitochondrion)

5243. YOL140W folding in mitochondrion (YOL140W_folding_mitochondrion)
   YOL140W_peptide => YOL140W_folding  (mitochondrion)

5244. YOL140W Misfolding (YOL140W_misfolding_mitochondrion)
   YOL140W_folding => YOL140W_misfolding  (mitochondrion)

5245. YOL140W refolding (YOL140W_refolding_mitochondrion)
   YOL140W_misfolding => YOL140W_folding  (mitochondrion)

5246. YOL140W complex formation from its foldings (YOL140W_complex_formation_mitochondrion)
   YOL140W_folding => YOL140W_complex  (mitochondrion)

5247. YOL140W complex degradation_mitochondrion (YOL140W_complex_degradation_mitochondrion)
   YOL140W_complex => YOL140W_subunit  (mitochondrion)

5248. YOL140W Misfolding (YOL140W_degradation_misfolding_mitochondrion)
   YOL140W_misfolding => YOL140W_subunit  (mitochondrion)

5249. YPL148C folding in mitochondrion (YPL148C_folding_mitochondrion)
   YPL148C_peptide => YPL148C_folding  (mitochondrion)

5250. YPL148C Misfolding (YPL148C_misfolding_mitochondrion)
   YPL148C_folding => YPL148C_misfolding  (mitochondrion)

5251. YPL148C refolding (YPL148C_refolding_mitochondrion)
   YPL148C_misfolding => YPL148C_folding  (mitochondrion)

5252. YPL148C complex formation from its foldings (YPL148C_complex_formation_mitochondrion)
   YPL148C_folding => YPL148C_complex  (mitochondrion)

5253. YPL148C complex degradation_mitochondrion (YPL148C_complex_degradation_mitochondrion)
   YPL148C_complex => YPL148C_subunit  (mitochondrion)

5254. YPL148C Misfolding (YPL148C_degradation_misfolding_mitochondrion)
   YPL148C_misfolding => YPL148C_subunit  (mitochondrion)

5255. YGL205W folding in peroxisome (YGL205W_folding_peroxisome)
   YGL205W_peptide => YGL205W_folding  (peroxisome)

5256. YGL205W Misfolding (YGL205W_misfolding_peroxisome)
   YGL205W_folding => YGL205W_misfolding  (peroxisome)

5257. YGL205W refolding (YGL205W_refolding_peroxisome)
   YGL205W_misfolding => YGL205W_folding  (peroxisome)

5258. YGL205W complex formation from its foldings (YGL205W_complex_formation_peroxisome)
   YGL205W_folding => YGL205W_complex  (peroxisome)

5259. YGL205W complex degradation_peroxisome (YGL205W_complex_degradation_peroxisome)
   YGL205W_complex => YGL205W_subunit  (peroxisome)

5260. YGL205W Misfolding (YGL205W_degradation_misfolding_peroxisome)
   YGL205W_misfolding => YGL205W_subunit  (peroxisome)

5261. YCR048W folding in endoplasmic reticulum (YCR048W_folding_endoplasmic_reticulum)
   YCR048W_peptide => YCR048W_folding  (endoplasmic reticulum)

5262. YCR048W Misfolding (YCR048W_misfolding_endoplasmic_reticulum)
   YCR048W_folding => YCR048W_misfolding  (endoplasmic reticulum)

5263. YCR048W refolding (YCR048W_refolding_endoplasmic_reticulum)
   YCR048W_misfolding => YCR048W_folding  (endoplasmic reticulum)

5264. YCR048W complex formation from its foldings (YCR048W_complex_formation_endoplasmicreticulum)
   YCR048W_folding => YCR048W_complex  (endoplasmic reticulum)

5265. YCR048W complex degradation_endoplasmic reticulum (YCR048W_complex_degradation_endoplasmicreticulum)
   YCR048W_complex => YCR048W_subunit  (endoplasmic reticulum)

5266. YCR048W Misfolding (YCR048W_degradation_misfolding_endoplasmic_reticulum)
   YCR048W_misfolding => YCR048W_subunit  (endoplasmic reticulum)

5267. YNR019W folding in endoplasmic reticulum (YNR019W_folding_endoplasmic_reticulum)
   YNR019W_peptide => YNR019W_folding  (endoplasmic reticulum)

5268. YNR019W Misfolding (YNR019W_misfolding_endoplasmic_reticulum)
   YNR019W_folding => YNR019W_misfolding  (endoplasmic reticulum)

5269. YNR019W refolding (YNR019W_refolding_endoplasmic_reticulum)
   YNR019W_misfolding => YNR019W_folding  (endoplasmic reticulum)

5270. YNR019W complex formation from its foldings (YNR019W_complex_formation_endoplasmicreticulum)
   YNR019W_folding => YNR019W_complex  (endoplasmic reticulum)

5271. YNR019W complex degradation_endoplasmic reticulum (YNR019W_complex_degradation_endoplasmicreticulum)
   YNR019W_complex => YNR019W_subunit  (endoplasmic reticulum)

5272. YNR019W Misfolding (YNR019W_degradation_misfolding_endoplasmic_reticulum)
   YNR019W_misfolding => YNR019W_subunit  (endoplasmic reticulum)

5273. YJL091C folding in endoplasmic reticulum (YJL091C_folding_endoplasmic_reticulum)
   YJL091C_peptide => YJL091C_folding  (endoplasmic reticulum)

5274. YJL091C Misfolding (YJL091C_misfolding_endoplasmic_reticulum)
   YJL091C_folding => YJL091C_misfolding  (endoplasmic reticulum)

5275. YJL091C refolding (YJL091C_refolding_endoplasmic_reticulum)
   YJL091C_misfolding => YJL091C_folding  (endoplasmic reticulum)

5276. YJL091C complex formation from its foldings (YJL091C_complex_formation_endoplasmicreticulum)
   YJL091C_folding => YJL091C_complex  (endoplasmic reticulum)

5277. YJL091C complex degradation_endoplasmic reticulum (YJL091C_complex_degradation_endoplasmicreticulum)
   YJL091C_complex => YJL091C_subunit  (endoplasmic reticulum)

5278. YJL091C Misfolding (YJL091C_degradation_misfolding_endoplasmic_reticulum)
   YJL091C_misfolding => YJL091C_subunit  (endoplasmic reticulum)

5279. YER170W folding in mitochondrion (YER170W_folding_mitochondrion)
   YER170W_peptide => YER170W_folding  (mitochondrion)

5280. YER170W Misfolding (YER170W_misfolding_mitochondrion)
   YER170W_folding => YER170W_misfolding  (mitochondrion)

5281. YER170W refolding (YER170W_refolding_mitochondrion)
   YER170W_misfolding => YER170W_folding  (mitochondrion)

5282. YER170W complex formation from its foldings (YER170W_complex_formation_mitochondrion)
   YER170W_folding => YER170W_complex  (mitochondrion)

5283. YER170W complex degradation_mitochondrion (YER170W_complex_degradation_mitochondrion)
   YER170W_complex => YER170W_subunit  (mitochondrion)

5284. YER170W Misfolding (YER170W_degradation_misfolding_mitochondrion)
   YER170W_misfolding => YER170W_subunit  (mitochondrion)

5285. YGL256W folding in mitochondrion (YGL256W_folding_mitochondrion)
   YGL256W_peptide => YGL256W_folding  (mitochondrion)

5286. YGL256W Misfolding (YGL256W_misfolding_mitochondrion)
   YGL256W_folding => YGL256W_misfolding  (mitochondrion)

5287. YGL256W refolding (YGL256W_refolding_mitochondrion)
   YGL256W_misfolding => YGL256W_folding  (mitochondrion)

5288. YGL256W complex formation from its foldings (YGL256W_complex_formation_mitochondrion)
   2 YGL256W_folding => YGL256W_complex  (mitochondrion)

5289. YGL256W complex degradation_mitochondrion (YGL256W_complex_degradation_mitochondrion)
   YGL256W_complex => 2 YGL256W_subunit  (mitochondrion)

5290. YGL256W Misfolding (YGL256W_degradation_misfolding_mitochondrion)
   YGL256W_misfolding => YGL256W_subunit  (mitochondrion)

5291. YMR083W folding in mitochondrion (YMR083W_folding_mitochondrion)
   YMR083W_peptide => YMR083W_folding  (mitochondrion)

5292. YMR083W Misfolding (YMR083W_misfolding_mitochondrion)
   YMR083W_folding => YMR083W_misfolding  (mitochondrion)

5293. YMR083W refolding (YMR083W_refolding_mitochondrion)
   YMR083W_misfolding => YMR083W_folding  (mitochondrion)

5294. YMR083W complex formation from its foldings (YMR083W_complex_formation_mitochondrion)
   4 YMR083W_folding => YMR083W_complex  (mitochondrion)

5295. YMR083W complex degradation_mitochondrion (YMR083W_complex_degradation_mitochondrion)
   YMR083W_complex => 4 YMR083W_subunit  (mitochondrion)

5296. YMR083W Misfolding (YMR083W_degradation_misfolding_mitochondrion)
   YMR083W_misfolding => YMR083W_subunit  (mitochondrion)

5297. YOR374W folding in mitochondrion (YOR374W_folding_mitochondrion)
   YOR374W_peptide => YOR374W_folding  (mitochondrion)

5298. YOR374W Misfolding (YOR374W_misfolding_mitochondrion)
   YOR374W_folding => YOR374W_misfolding  (mitochondrion)

5299. YOR374W refolding (YOR374W_refolding_mitochondrion)
   YOR374W_misfolding => YOR374W_folding  (mitochondrion)

5300. YOR374W complex formation from its foldings (YOR374W_complex_formation_mitochondrion)
   YOR374W_folding => YOR374W_complex  (mitochondrion)

5301. YOR374W complex degradation_mitochondrion (YOR374W_complex_degradation_mitochondrion)
   YOR374W_complex => YOR374W_subunit  (mitochondrion)

5302. YOR374W Misfolding (YOR374W_degradation_misfolding_mitochondrion)
   YOR374W_misfolding => YOR374W_subunit  (mitochondrion)

5303. YER073W folding in mitochondrion (YER073W_folding_mitochondrion)
   YER073W_peptide => YER073W_folding  (mitochondrion)

5304. YER073W Misfolding (YER073W_misfolding_mitochondrion)
   YER073W_folding => YER073W_misfolding  (mitochondrion)

5305. YER073W refolding (YER073W_refolding_mitochondrion)
   YER073W_misfolding => YER073W_folding  (mitochondrion)

5306. YER073W complex formation from its foldings (YER073W_complex_formation_mitochondrion)
   YER073W_folding => YER073W_complex  (mitochondrion)

5307. YER073W complex degradation_mitochondrion (YER073W_complex_degradation_mitochondrion)
   YER073W_complex => YER073W_subunit  (mitochondrion)

5308. YER073W Misfolding (YER073W_degradation_misfolding_mitochondrion)
   YER073W_misfolding => YER073W_subunit  (mitochondrion)

5309. YBR199W folding in Golgi (YBR199W_folding_Golgi)
   YBR199W_peptide => YBR199W_folding  (Golgi)

5310. YBR199W Misfolding (YBR199W_misfolding_Golgi)
   YBR199W_folding => YBR199W_misfolding  (Golgi)

5311. YBR199W refolding (YBR199W_refolding_Golgi)
   YBR199W_misfolding => YBR199W_folding  (Golgi)

5312. YBR199W complex formation from its foldings (YBR199W_complex_formation_Golgi)
   YBR199W_folding => YBR199W_complex  (Golgi)

5313. YBR199W complex degradation_Golgi (YBR199W_complex_degradation_Golgi)
   YBR199W_complex => YBR199W_subunit  (Golgi)

5314. YBR199W Misfolding (YBR199W_degradation_misfolding_Golgi)
   YBR199W_misfolding => YBR199W_subunit  (Golgi)

5315. YBR205W folding in Golgi (YBR205W_folding_Golgi)
   YBR205W_peptide => YBR205W_folding  (Golgi)

5316. YBR205W Misfolding (YBR205W_misfolding_Golgi)
   YBR205W_folding => YBR205W_misfolding  (Golgi)

5317. YBR205W refolding (YBR205W_refolding_Golgi)
   YBR205W_misfolding => YBR205W_folding  (Golgi)

5318. YBR205W complex formation from its foldings (YBR205W_complex_formation_Golgi)
   YBR205W_folding => YBR205W_complex  (Golgi)

5319. YBR205W complex degradation_Golgi (YBR205W_complex_degradation_Golgi)
   YBR205W_complex => YBR205W_subunit  (Golgi)

5320. YBR205W Misfolding (YBR205W_degradation_misfolding_Golgi)
   YBR205W_misfolding => YBR205W_subunit  (Golgi)

5321. YDR483W folding in Golgi (YDR483W_folding_Golgi)
   YDR483W_peptide => YDR483W_folding  (Golgi)

5322. YDR483W Misfolding (YDR483W_misfolding_Golgi)
   YDR483W_folding => YDR483W_misfolding  (Golgi)

5323. YDR483W refolding (YDR483W_refolding_Golgi)
   YDR483W_misfolding => YDR483W_folding  (Golgi)

5324. YDR483W complex formation from its foldings (YDR483W_complex_formation_Golgi)
   2 YDR483W_folding => YDR483W_complex  (Golgi)

5325. YDR483W complex degradation_Golgi (YDR483W_complex_degradation_Golgi)
   YDR483W_complex => 2 YDR483W_subunit  (Golgi)

5326. YDR483W Misfolding (YDR483W_degradation_misfolding_Golgi)
   YDR483W_misfolding => YDR483W_subunit  (Golgi)

5327. YJL139C folding in Golgi (YJL139C_folding_Golgi)
   YJL139C_peptide => YJL139C_folding  (Golgi)

5328. YJL139C Misfolding (YJL139C_misfolding_Golgi)
   YJL139C_folding => YJL139C_misfolding  (Golgi)

5329. YJL139C refolding (YJL139C_refolding_Golgi)
   YJL139C_misfolding => YJL139C_folding  (Golgi)

5330. YJL139C complex formation from its foldings (YJL139C_complex_formation_Golgi)
   YJL139C_folding => YJL139C_complex  (Golgi)

5331. YJL139C complex degradation_Golgi (YJL139C_complex_degradation_Golgi)
   YJL139C_complex => YJL139C_subunit  (Golgi)

5332. YJL139C Misfolding (YJL139C_degradation_misfolding_Golgi)
   YJL139C_misfolding => YJL139C_subunit  (Golgi)

5333. YKR061W folding in Golgi (YKR061W_folding_Golgi)
   YKR061W_peptide => YKR061W_folding  (Golgi)

5334. YKR061W Misfolding (YKR061W_misfolding_Golgi)
   YKR061W_folding => YKR061W_misfolding  (Golgi)

5335. YKR061W refolding (YKR061W_refolding_Golgi)
   YKR061W_misfolding => YKR061W_folding  (Golgi)

5336. YKR061W complex formation from its foldings (YKR061W_complex_formation_Golgi)
   YKR061W_folding => YKR061W_complex  (Golgi)

5337. YKR061W complex degradation_Golgi (YKR061W_complex_degradation_Golgi)
   YKR061W_complex => YKR061W_subunit  (Golgi)

5338. YKR061W Misfolding (YKR061W_degradation_misfolding_Golgi)
   YKR061W_misfolding => YKR061W_subunit  (Golgi)

5339. YNL029C folding in Golgi (YNL029C_folding_Golgi)
   YNL029C_peptide => YNL029C_folding  (Golgi)

5340. YNL029C Misfolding (YNL029C_misfolding_Golgi)
   YNL029C_folding => YNL029C_misfolding  (Golgi)

5341. YNL029C refolding (YNL029C_refolding_Golgi)
   YNL029C_misfolding => YNL029C_folding  (Golgi)

5342. YNL029C complex formation from its foldings (YNL029C_complex_formation_Golgi)
   YNL029C_folding => YNL029C_complex  (Golgi)

5343. YNL029C complex degradation_Golgi (YNL029C_complex_degradation_Golgi)
   YNL029C_complex => YNL029C_subunit  (Golgi)

5344. YNL029C Misfolding (YNL029C_degradation_misfolding_Golgi)
   YNL029C_misfolding => YNL029C_subunit  (Golgi)

5345. YOR099W folding in Golgi (YOR099W_folding_Golgi)
   YOR099W_peptide => YOR099W_folding  (Golgi)

5346. YOR099W Misfolding (YOR099W_misfolding_Golgi)
   YOR099W_folding => YOR099W_misfolding  (Golgi)

5347. YOR099W refolding (YOR099W_refolding_Golgi)
   YOR099W_misfolding => YOR099W_folding  (Golgi)

5348. YOR099W complex formation from its foldings (YOR099W_complex_formation_Golgi)
   YOR099W_folding => YOR099W_complex  (Golgi)

5349. YOR099W complex degradation_Golgi (YOR099W_complex_degradation_Golgi)
   YOR099W_complex => YOR099W_subunit  (Golgi)

5350. YOR099W Misfolding (YOR099W_degradation_misfolding_Golgi)
   YOR099W_misfolding => YOR099W_subunit  (Golgi)

5351. YPL053C folding in Golgi (YPL053C_folding_Golgi)
   YPL053C_peptide => YPL053C_folding  (Golgi)

5352. YPL053C Misfolding (YPL053C_misfolding_Golgi)
   YPL053C_folding => YPL053C_misfolding  (Golgi)

5353. YPL053C refolding (YPL053C_refolding_Golgi)
   YPL053C_misfolding => YPL053C_folding  (Golgi)

5354. YPL053C complex formation from its foldings (YPL053C_complex_formation_Golgi)
   YPL053C_folding => YPL053C_complex  (Golgi)

5355. YPL053C complex degradation_Golgi (YPL053C_complex_degradation_Golgi)
   YPL053C_complex => YPL053C_subunit  (Golgi)

5356. YPL053C Misfolding (YPL053C_degradation_misfolding_Golgi)
   YPL053C_misfolding => YPL053C_subunit  (Golgi)

5357. YPR026W folding in vacuole (YPR026W_folding_vacuole)
   YPR026W_peptide => YPR026W_folding  (vacuole)

5358. YPR026W Misfolding (YPR026W_misfolding_vacuole)
   YPR026W_folding => YPR026W_misfolding  (vacuole)

5359. YPR026W refolding (YPR026W_refolding_vacuole)
   YPR026W_misfolding => YPR026W_folding  (vacuole)

5360. YPR026W complex formation from its foldings (YPR026W_complex_formation_vacuole)
   YPR026W_folding => YPR026W_complex  (vacuole)

5361. YPR026W complex degradation_vacuole (YPR026W_complex_degradation_vacuole)
   YPR026W_complex => YPR026W_subunit  (vacuole)

5362. YPR026W Misfolding (YPR026W_degradation_misfolding_vacuole)
   YPR026W_misfolding => YPR026W_subunit  (vacuole)

5363. YHR091C folding in mitochondrion (YHR091C_folding_mitochondrion)
   YHR091C_peptide => YHR091C_folding  (mitochondrion)

5364. YHR091C Misfolding (YHR091C_misfolding_mitochondrion)
   YHR091C_folding => YHR091C_misfolding  (mitochondrion)

5365. YHR091C refolding (YHR091C_refolding_mitochondrion)
   YHR091C_misfolding => YHR091C_folding  (mitochondrion)

5366. YHR091C complex formation from its foldings (YHR091C_complex_formation_mitochondrion)
   YHR091C_folding => YHR091C_complex  (mitochondrion)

5367. YHR091C complex degradation_mitochondrion (YHR091C_complex_degradation_mitochondrion)
   YHR091C_complex => YHR091C_subunit  (mitochondrion)

5368. YHR091C Misfolding (YHR091C_degradation_misfolding_mitochondrion)
   YHR091C_misfolding => YHR091C_subunit  (mitochondrion)

5369. YCR024C folding in mitochondrion (YCR024C_folding_mitochondrion)
   YCR024C_peptide => YCR024C_folding  (mitochondrion)

5370. YCR024C Misfolding (YCR024C_misfolding_mitochondrion)
   YCR024C_folding => YCR024C_misfolding  (mitochondrion)

5371. YCR024C refolding (YCR024C_refolding_mitochondrion)
   YCR024C_misfolding => YCR024C_folding  (mitochondrion)

5372. YCR024C complex formation from its foldings (YCR024C_complex_formation_mitochondrion)
   YCR024C_folding => YCR024C_complex  (mitochondrion)

5373. YCR024C complex degradation_mitochondrion (YCR024C_complex_degradation_mitochondrion)
   YCR024C_complex => YCR024C_subunit  (mitochondrion)

5374. YCR024C Misfolding (YCR024C_degradation_misfolding_mitochondrion)
   YCR024C_misfolding => YCR024C_subunit  (mitochondrion)

5375. YKL106W folding in mitochondrion (YKL106W_folding_mitochondrion)
   YKL106W_peptide => YKL106W_folding  (mitochondrion)

5376. YKL106W Misfolding (YKL106W_misfolding_mitochondrion)
   YKL106W_folding => YKL106W_misfolding  (mitochondrion)

5377. YKL106W refolding (YKL106W_refolding_mitochondrion)
   YKL106W_misfolding => YKL106W_folding  (mitochondrion)

5378. YKL106W complex formation from its foldings (YKL106W_complex_formation_mitochondrion)
   2 YKL106W_folding => YKL106W_complex  (mitochondrion)

5379. YKL106W complex degradation_mitochondrion (YKL106W_complex_degradation_mitochondrion)
   YKL106W_complex => 2 YKL106W_subunit  (mitochondrion)

5380. YKL106W Misfolding (YKL106W_degradation_misfolding_mitochondrion)
   YKL106W_misfolding => YKL106W_subunit  (mitochondrion)

5381. YLR027C folding in peroxisome (YLR027C_folding_peroxisome)
   YLR027C_peptide => YLR027C_folding  (peroxisome)

5382. YLR027C Misfolding (YLR027C_misfolding_peroxisome)
   YLR027C_folding => YLR027C_misfolding  (peroxisome)

5383. YLR027C refolding (YLR027C_refolding_peroxisome)
   YLR027C_misfolding => YLR027C_folding  (peroxisome)

5384. YLR027C complex formation from its foldings (YLR027C_complex_formation_peroxisome)
   2 YLR027C_folding => YLR027C_complex  (peroxisome)

5385. YLR027C complex degradation_peroxisome (YLR027C_complex_degradation_peroxisome)
   YLR027C_complex => 2 YLR027C_subunit  (peroxisome)

5386. YLR027C Misfolding (YLR027C_degradation_misfolding_peroxisome)
   YLR027C_misfolding => YLR027C_subunit  (peroxisome)

5387. YPL104W folding in mitochondrion (YPL104W_folding_mitochondrion)
   YPL104W_peptide => YPL104W_folding  (mitochondrion)

5388. YPL104W Misfolding (YPL104W_misfolding_mitochondrion)
   YPL104W_folding => YPL104W_misfolding  (mitochondrion)

5389. YPL104W refolding (YPL104W_refolding_mitochondrion)
   YPL104W_misfolding => YPL104W_folding  (mitochondrion)

5390. YPL104W complex formation from its foldings (YPL104W_complex_formation_mitochondrion)
   YPL104W_folding => YPL104W_complex  (mitochondrion)

5391. YPL104W complex degradation_mitochondrion (YPL104W_complex_degradation_mitochondrion)
   YPL104W_complex => YPL104W_subunit  (mitochondrion)

5392. YPL104W Misfolding (YPL104W_degradation_misfolding_mitochondrion)
   YPL104W_misfolding => YPL104W_subunit  (mitochondrion)

5393. YBL099W folding into mitochondrion (YBL099W_folding_mitochondrion)
   YBL099W_peptide => YBL099W_folding  (mitochondrion)

5394. YBL099W Misfolding (YBL099W_misfolding_mitochondrion)
   YBL099W_folding => YBL099W_misfolding  (mitochondrion)

5395. YBL099W refolding (YBL099W_refolding_mitochondrion)
   YBL099W_misfolding => YBL099W_folding  (mitochondrion)

5396. YBL099W Misfolding degradation (YBL099W_degradation_misfolding_mitochondrion)
   YBL099W_misfolding => YBL099W_subunit  (mitochondrion)

5397. YBR039W folding into mitochondrion (YBR039W_folding_mitochondrion)
   YBR039W_peptide => YBR039W_folding  (mitochondrion)

5398. YBR039W Misfolding (YBR039W_misfolding_mitochondrion)
   YBR039W_folding => YBR039W_misfolding  (mitochondrion)

5399. YBR039W refolding (YBR039W_refolding_mitochondrion)
   YBR039W_misfolding => YBR039W_folding  (mitochondrion)

5400. YBR039W Misfolding degradation (YBR039W_degradation_misfolding_mitochondrion)
   YBR039W_misfolding => YBR039W_subunit  (mitochondrion)

5401. YDL004W folding into mitochondrion (YDL004W_folding_mitochondrion)
   YDL004W_peptide => YDL004W_folding  (mitochondrion)

5402. YDL004W Misfolding (YDL004W_misfolding_mitochondrion)
   YDL004W_folding => YDL004W_misfolding  (mitochondrion)

5403. YDL004W refolding (YDL004W_refolding_mitochondrion)
   YDL004W_misfolding => YDL004W_folding  (mitochondrion)

5404. YDL004W Misfolding degradation (YDL004W_degradation_misfolding_mitochondrion)
   YDL004W_misfolding => YDL004W_subunit  (mitochondrion)

5405. YDR298C folding into mitochondrion (YDR298C_folding_mitochondrion)
   YDR298C_peptide => YDR298C_folding  (mitochondrion)

5406. YDR298C Misfolding (YDR298C_misfolding_mitochondrion)
   YDR298C_folding => YDR298C_misfolding  (mitochondrion)

5407. YDR298C refolding (YDR298C_refolding_mitochondrion)
   YDR298C_misfolding => YDR298C_folding  (mitochondrion)

5408. YDR298C Misfolding degradation (YDR298C_degradation_misfolding_mitochondrion)
   YDR298C_misfolding => YDR298C_subunit  (mitochondrion)

5409. YDR322C-A folding into mitochondrion (YDR322CA_folding_mitochondrion)
   YDR322C-A_peptide => YDR322C-A_folding  (mitochondrion)

5410. YDR322C-A Misfolding (YDR322CA_misfolding_mitochondrion)
   YDR322C-A_folding => YDR322C-A_misfolding  (mitochondrion)

5411. YDR322C-A refolding (YDR322CA_refolding_mitochondrion)
   YDR322C-A_misfolding => YDR322C-A_folding  (mitochondrion)

5412. YDR322C-A Misfolding degradation (YDR322CA_degradation_misfolding_mitochondrion)
   YDR322C-A_misfolding => YDR322C-A_subunit  (mitochondrion)

5413. YDR377W folding into mitochondrion (YDR377W_folding_mitochondrion)
   YDR377W_peptide => YDR377W_folding  (mitochondrion)

5414. YDR377W Misfolding (YDR377W_misfolding_mitochondrion)
   YDR377W_folding => YDR377W_misfolding  (mitochondrion)

5415. YDR377W refolding (YDR377W_refolding_mitochondrion)
   YDR377W_misfolding => YDR377W_folding  (mitochondrion)

5416. YDR377W Misfolding degradation (YDR377W_degradation_misfolding_mitochondrion)
   YDR377W_misfolding => YDR377W_subunit  (mitochondrion)

5417. YJR121W folding into mitochondrion (YJR121W_folding_mitochondrion)
   YJR121W_peptide => YJR121W_folding  (mitochondrion)

5418. YJR121W Misfolding (YJR121W_misfolding_mitochondrion)
   YJR121W_folding => YJR121W_misfolding  (mitochondrion)

5419. YJR121W refolding (YJR121W_refolding_mitochondrion)
   YJR121W_misfolding => YJR121W_folding  (mitochondrion)

5420. YJR121W Misfolding degradation (YJR121W_degradation_misfolding_mitochondrion)
   YJR121W_misfolding => YJR121W_subunit  (mitochondrion)

5421. YKL016C folding into mitochondrion (YKL016C_folding_mitochondrion)
   YKL016C_peptide => YKL016C_folding  (mitochondrion)

5422. YKL016C Misfolding (YKL016C_misfolding_mitochondrion)
   YKL016C_folding => YKL016C_misfolding  (mitochondrion)

5423. YKL016C refolding (YKL016C_refolding_mitochondrion)
   YKL016C_misfolding => YKL016C_folding  (mitochondrion)

5424. YKL016C Misfolding degradation (YKL016C_degradation_misfolding_mitochondrion)
   YKL016C_misfolding => YKL016C_subunit  (mitochondrion)

5425. YLR295C folding into mitochondrion (YLR295C_folding_mitochondrion)
   YLR295C_peptide => YLR295C_folding  (mitochondrion)

5426. YLR295C Misfolding (YLR295C_misfolding_mitochondrion)
   YLR295C_folding => YLR295C_misfolding  (mitochondrion)

5427. YLR295C refolding (YLR295C_refolding_mitochondrion)
   YLR295C_misfolding => YLR295C_folding  (mitochondrion)

5428. YLR295C Misfolding degradation (YLR295C_degradation_misfolding_mitochondrion)
   YLR295C_misfolding => YLR295C_subunit  (mitochondrion)

5429. YML081C-A folding into mitochondrion (YML081CA_folding_mitochondrion)
   YML081C-A_peptide => YML081C-A_folding  (mitochondrion)

5430. YML081C-A Misfolding (YML081CA_misfolding_mitochondrion)
   YML081C-A_folding => YML081C-A_misfolding  (mitochondrion)

5431. YML081C-A refolding (YML081CA_refolding_mitochondrion)
   YML081C-A_misfolding => YML081C-A_folding  (mitochondrion)

5432. YML081C-A Misfolding degradation (YML081CA_degradation_misfolding_mitochondrion)
   YML081C-A_misfolding => YML081C-A_subunit  (mitochondrion)

5433. YPL078C folding into mitochondrion (YPL078C_folding_mitochondrion)
   YPL078C_peptide => YPL078C_folding  (mitochondrion)

5434. YPL078C Misfolding (YPL078C_misfolding_mitochondrion)
   YPL078C_folding => YPL078C_misfolding  (mitochondrion)

5435. YPL078C refolding (YPL078C_refolding_mitochondrion)
   YPL078C_misfolding => YPL078C_folding  (mitochondrion)

5436. YPL078C Misfolding degradation (YPL078C_degradation_misfolding_mitochondrion)
   YPL078C_misfolding => YPL078C_subunit  (mitochondrion)

5437. YPL271W folding into mitochondrion (YPL271W_folding_mitochondrion)
   YPL271W_peptide => YPL271W_folding  (mitochondrion)

5438. YPL271W Misfolding (YPL271W_misfolding_mitochondrion)
   YPL271W_folding => YPL271W_misfolding  (mitochondrion)

5439. YPL271W refolding (YPL271W_refolding_mitochondrion)
   YPL271W_misfolding => YPL271W_folding  (mitochondrion)

5440. YPL271W Misfolding degradation (YPL271W_degradation_misfolding_mitochondrion)
   YPL271W_misfolding => YPL271W_subunit  (mitochondrion)

5441. YPR020W folding into mitochondrion (YPR020W_folding_mitochondrion)
   YPR020W_peptide => YPR020W_folding  (mitochondrion)

5442. YPR020W Misfolding (YPR020W_misfolding_mitochondrion)
   YPR020W_folding => YPR020W_misfolding  (mitochondrion)

5443. YPR020W refolding (YPR020W_refolding_mitochondrion)
   YPR020W_misfolding => YPR020W_folding  (mitochondrion)

5444. YPR020W Misfolding degradation (YPR020W_degradation_misfolding_mitochondrion)
   YPR020W_misfolding => YPR020W_subunit  (mitochondrion)

5445. YGL012W folding in endoplasmic reticulum (YGL012W_folding_endoplasmic_reticulum)
   YGL012W_peptide => YGL012W_folding  (endoplasmic reticulum)

5446. YGL012W Misfolding (YGL012W_misfolding_endoplasmic_reticulum)
   YGL012W_folding => YGL012W_misfolding  (endoplasmic reticulum)

5447. YGL012W refolding (YGL012W_refolding_endoplasmic_reticulum)
   YGL012W_misfolding => YGL012W_folding  (endoplasmic reticulum)

5448. YGL012W complex formation from its foldings (YGL012W_complex_formation_endoplasmicreticulum)
   YGL012W_folding => YGL012W_complex  (endoplasmic reticulum)

5449. YGL012W complex degradation_endoplasmic reticulum (YGL012W_complex_degradation_endoplasmicreticulum)
   YGL012W_complex => YGL012W_subunit  (endoplasmic reticulum)

5450. YGL012W Misfolding (YGL012W_degradation_misfolding_endoplasmic_reticulum)
   YGL012W_misfolding => YGL012W_subunit  (endoplasmic reticulum)

5451. YML042W folding in peroxisome (YML042W_folding_peroxisome)
   YML042W_peptide => YML042W_folding  (peroxisome)

5452. YML042W Misfolding (YML042W_misfolding_peroxisome)
   YML042W_folding => YML042W_misfolding  (peroxisome)

5453. YML042W refolding (YML042W_refolding_peroxisome)
   YML042W_misfolding => YML042W_folding  (peroxisome)

5454. YML042W complex formation from its foldings (YML042W_complex_formation_peroxisome)
   YML042W_folding => YML042W_complex  (peroxisome)

5455. YML042W complex degradation_peroxisome (YML042W_complex_degradation_peroxisome)
   YML042W_complex => YML042W_subunit  (peroxisome)

5456. YML042W Misfolding (YML042W_degradation_misfolding_peroxisome)
   YML042W_misfolding => YML042W_subunit  (peroxisome)

5457. YML042W folding in mitochondrion (YML042W_folding_mitochondrion)
   YML042W_peptide => YML042W_folding  (mitochondrion)

5458. YML042W Misfolding (YML042W_misfolding_mitochondrion)
   YML042W_folding => YML042W_misfolding  (mitochondrion)

5459. YML042W refolding (YML042W_refolding_mitochondrion)
   YML042W_misfolding => YML042W_folding  (mitochondrion)

5460. YML042W complex formation from its foldings (YML042W_complex_formation_mitochondrion)
   YML042W_folding => YML042W_complex  (mitochondrion)

5461. YML042W complex degradation_mitochondrion (YML042W_complex_degradation_mitochondrion)
   YML042W_complex => YML042W_subunit  (mitochondrion)

5462. YML042W Misfolding (YML042W_degradation_misfolding_mitochondrion)
   YML042W_misfolding => YML042W_subunit  (mitochondrion)

5463. YDR256C folding in peroxisome (YDR256C_folding_peroxisome)
   YDR256C_peptide => YDR256C_folding  (peroxisome)

5464. YDR256C Misfolding (YDR256C_misfolding_peroxisome)
   YDR256C_folding => YDR256C_misfolding  (peroxisome)

5465. YDR256C refolding (YDR256C_refolding_peroxisome)
   YDR256C_misfolding => YDR256C_folding  (peroxisome)

5466. YDR256C complex formation from its foldings (YDR256C_complex_formation_peroxisome)
   4 YDR256C_folding => YDR256C_complex  (peroxisome)

5467. YDR256C complex degradation_peroxisome (YDR256C_complex_degradation_peroxisome)
   YDR256C_complex => 4 YDR256C_subunit  (peroxisome)

5468. YDR256C Misfolding (YDR256C_degradation_misfolding_peroxisome)
   YDR256C_misfolding => YDR256C_subunit  (peroxisome)

5469. YDR297W folding in endoplasmic reticulum (YDR297W_folding_endoplasmic_reticulum)
   YDR297W_peptide => YDR297W_folding  (endoplasmic reticulum)

5470. YDR297W Misfolding (YDR297W_misfolding_endoplasmic_reticulum)
   YDR297W_folding => YDR297W_misfolding  (endoplasmic reticulum)

5471. YDR297W refolding (YDR297W_refolding_endoplasmic_reticulum)
   YDR297W_misfolding => YDR297W_folding  (endoplasmic reticulum)

5472. YDR297W complex formation from its foldings (YDR297W_complex_formation_endoplasmicreticulum)
   YDR297W_folding => YDR297W_complex  (endoplasmic reticulum)

5473. YDR297W complex degradation_endoplasmic reticulum (YDR297W_complex_degradation_endoplasmicreticulum)
   YDR297W_complex => YDR297W_subunit  (endoplasmic reticulum)

5474. YDR297W Misfolding (YDR297W_degradation_misfolding_endoplasmic_reticulum)
   YDR297W_misfolding => YDR297W_subunit  (endoplasmic reticulum)

5475. YMR272C folding in endoplasmic reticulum (YMR272C_folding_endoplasmic_reticulum)
   YMR272C_peptide => YMR272C_folding  (endoplasmic reticulum)

5476. YMR272C Misfolding (YMR272C_misfolding_endoplasmic_reticulum)
   YMR272C_folding => YMR272C_misfolding  (endoplasmic reticulum)

5477. YMR272C refolding (YMR272C_refolding_endoplasmic_reticulum)
   YMR272C_misfolding => YMR272C_folding  (endoplasmic reticulum)

5478. YMR272C complex formation from its foldings (YMR272C_complex_formation_endoplasmicreticulum)
   YMR272C_folding => YMR272C_complex  (endoplasmic reticulum)

5479. YMR272C complex degradation_endoplasmic reticulum (YMR272C_complex_degradation_endoplasmicreticulum)
   YMR272C_complex => YMR272C_subunit  (endoplasmic reticulum)

5480. YMR272C Misfolding (YMR272C_degradation_misfolding_endoplasmic_reticulum)
   YMR272C_misfolding => YMR272C_subunit  (endoplasmic reticulum)

5481. YHL003C folding in endoplasmic reticulum (YHL003C_folding_endoplasmic_reticulum)
   YHL003C_peptide => YHL003C_folding  (endoplasmic reticulum)

5482. YHL003C Misfolding (YHL003C_misfolding_endoplasmic_reticulum)
   YHL003C_folding => YHL003C_misfolding  (endoplasmic reticulum)

5483. YHL003C refolding (YHL003C_refolding_endoplasmic_reticulum)
   YHL003C_misfolding => YHL003C_folding  (endoplasmic reticulum)

5484. YHL003C_YMR298W complex formation from its foldings (YHL003C_YMR298W_complex_formation_endoplasmicreticulum)
   YHL003C_folding + YMR298W_folding => YHL003C YMR298W complex  (endoplasmic reticulum)

5485. YHL003C_YMR298W complex degradation_endoplasmic reticulum (YHL003C_YMR298W_complex_degradation_endoplasmicreticulum)
   YHL003C YMR298W complex => YHL003C_subunit + YMR298W_subunit  (endoplasmic reticulum)

5486. YHL003C Misfolding (YHL003C_degradation_misfolding_endoplasmic_reticulum)
   YHL003C_misfolding => YHL003C_subunit  (endoplasmic reticulum)

5487. YMR298W folding into endoplasmic reticulum (YMR298W_folding_endoplasmic_reticulum)
   YMR298W_peptide => YMR298W_folding  (endoplasmic reticulum)

5488. YMR298W Misfolding (YMR298W_misfolding_endoplasmic_reticulum)
   YMR298W_folding => YMR298W_misfolding  (endoplasmic reticulum)

5489. YMR298W refolding (YMR298W_refolding_endoplasmic_reticulum)
   YMR298W_misfolding => YMR298W_folding  (endoplasmic reticulum)

5490. YKL008C_YMR298W complex formation from its foldings (YKL008C_YMR298W_complex_formation_endoplasmicreticulum)
   YMR298W_folding + YKL008C_folding => YKL008C YMR298W complex  (endoplasmic reticulum)

5491. YKL008C_YMR298W complex degradation_endoplasmic reticulum (YKL008C_YMR298W_complex_degradation_endoplasmicreticulum)
   YKL008C YMR298W complex => YMR298W_subunit + YKL008C_subunit  (endoplasmic reticulum)

5492. YMR298W Misfolding (YMR298W_degradation_misfolding_endoplasmic_reticulum)
   YMR298W_misfolding => YMR298W_subunit  (endoplasmic reticulum)

5493. YKL008C folding in endoplasmic reticulum (YKL008C_folding_endoplasmic_reticulum)
   YKL008C_peptide => YKL008C_folding  (endoplasmic reticulum)

5494. YKL008C Misfolding (YKL008C_misfolding_endoplasmic_reticulum)
   YKL008C_folding => YKL008C_misfolding  (endoplasmic reticulum)

5495. YKL008C refolding (YKL008C_refolding_endoplasmic_reticulum)
   YKL008C_misfolding => YKL008C_folding  (endoplasmic reticulum)

5496. YKL008C Misfolding (YKL008C_degradation_misfolding_endoplasmic_reticulum)
   YKL008C_misfolding => YKL008C_subunit  (endoplasmic reticulum)

5497. YLR307W folding in cell envelope (YLR307W_folding_cell_envelope)
   YLR307W_peptide => YLR307W_folding  (cell envelope)

5498. YLR307W Misfolding (YLR307W_misfolding_cell_envelope)
   YLR307W_folding => YLR307W_misfolding  (cell envelope)

5499. YLR307W refolding (YLR307W_refolding_cell_envelope)
   YLR307W_misfolding => YLR307W_folding  (cell envelope)

5500. YLR307W complex formation from its foldings (YLR307W_complex_formation_cellenvelope)
   YLR307W_folding => YLR307W_complex  (cell envelope)

5501. YLR307W complex degradation_cell envelope (YLR307W_complex_degradation_cellenvelope)
   YLR307W_complex => YLR307W_subunit  (cell envelope)

5502. YLR307W Misfolding (YLR307W_degradation_misfolding_cell_envelope)
   YLR307W_misfolding => YLR307W_subunit  (cell envelope)

5503. YLR308W folding in cell envelope (YLR308W_folding_cell_envelope)
   YLR308W_peptide => YLR308W_folding  (cell envelope)

5504. YLR308W Misfolding (YLR308W_misfolding_cell_envelope)
   YLR308W_folding => YLR308W_misfolding  (cell envelope)

5505. YLR308W refolding (YLR308W_refolding_cell_envelope)
   YLR308W_misfolding => YLR308W_folding  (cell envelope)

5506. YLR308W complex formation from its foldings (YLR308W_complex_formation_cellenvelope)
   YLR308W_folding => YLR308W_complex  (cell envelope)

5507. YLR308W complex degradation_cell envelope (YLR308W_complex_degradation_cellenvelope)
   YLR308W_complex => YLR308W_subunit  (cell envelope)

5508. YLR308W Misfolding (YLR308W_degradation_misfolding_cell_envelope)
   YLR308W_misfolding => YLR308W_subunit  (cell envelope)

5509. YLR304C folding in mitochondrion (YLR304C_folding_mitochondrion)
   YLR304C_peptide => YLR304C_folding  (mitochondrion)

5510. YLR304C Misfolding (YLR304C_misfolding_mitochondrion)
   YLR304C_folding => YLR304C_misfolding  (mitochondrion)

5511. YLR304C refolding (YLR304C_refolding_mitochondrion)
   YLR304C_misfolding => YLR304C_folding  (mitochondrion)

5512. YLR304C complex formation from its foldings (YLR304C_complex_formation_mitochondrion)
   YLR304C_folding => YLR304C_complex  (mitochondrion)

5513. YLR304C complex degradation_mitochondrion (YLR304C_complex_degradation_mitochondrion)
   YLR304C_complex => YLR304C_subunit  (mitochondrion)

5514. YLR304C Misfolding (YLR304C_degradation_misfolding_mitochondrion)
   YLR304C_misfolding => YLR304C_subunit  (mitochondrion)

5515. YBR002C folding in lipid particle (YBR002C_folding_lipid_particle)
   YBR002C_peptide => YBR002C_folding  (lipid particle)

5516. YBR002C Misfolding (YBR002C_misfolding_lipid_particle)
   YBR002C_folding => YBR002C_misfolding  (lipid particle)

5517. YBR002C refolding (YBR002C_refolding_lipid_particle)
   YBR002C_misfolding => YBR002C_folding  (lipid particle)

5518. YBR002C complex formation from its foldings (YBR002C_complex_formation_lipidparticle)
   YBR002C_folding => YBR002C_complex  (lipid particle)

5519. YBR002C complex degradation_lipid particle (YBR002C_complex_degradation_lipidparticle)
   YBR002C_complex => YBR002C_subunit  (lipid particle)

5520. YBR002C Misfolding (YBR002C_degradation_misfolding_lipid_particle)
   YBR002C_misfolding => YBR002C_subunit  (lipid particle)

5521. YMR101C folding in lipid particle (YMR101C_folding_lipid_particle)
   YMR101C_peptide => YMR101C_folding  (lipid particle)

5522. YMR101C Misfolding (YMR101C_misfolding_lipid_particle)
   YMR101C_folding => YMR101C_misfolding  (lipid particle)

5523. YMR101C refolding (YMR101C_refolding_lipid_particle)
   YMR101C_misfolding => YMR101C_folding  (lipid particle)

5524. YMR101C complex formation from its foldings (YMR101C_complex_formation_lipidparticle)
   YMR101C_folding => YMR101C_complex  (lipid particle)

5525. YMR101C complex degradation_lipid particle (YMR101C_complex_degradation_lipidparticle)
   YMR101C_complex => YMR101C_subunit  (lipid particle)

5526. YMR101C Misfolding (YMR101C_degradation_misfolding_lipid_particle)
   YMR101C_misfolding => YMR101C_subunit  (lipid particle)

5527. YNR001C folding in mitochondrion (YNR001C_folding_mitochondrion)
   YNR001C_peptide => YNR001C_folding  (mitochondrion)